One subsystem of EC_HMR_wBiomass (SysBioChalmers/EnzymeConstrained_humanModels), a genome-scale metabolic model of Homo sapiens: 2174 reactions and 247 genes (part 4 of 10).
The model file names no subsystems; reactions are grouped by the subsystem or pathway that their identifiers have in BiGG, VMH, KEGG or MetaCyc, so a group may be only a fragment of its pathway.

reaction | equation | compartment | EC | gene rule | PMID
HMR_5834 | alanine [extracellular] + Na+ [extracellular] + ornithine [cytosol] → alanine [cytosol] + Na+ [cytosol] + ornithine [extracellular] | several | - | SLC7A6 | -
HMR_5693 | alanine [cytosol] + Na+ [extracellular] + tyrosine [extracellular] → alanine [extracellular] + Na+ [cytosol] + tyrosine [cytosol] | several | - | SLC7A6 | -
HMR_5835 | alanine [extracellular] + histidine [cytosol] + Na+ [extracellular] → alanine [cytosol] + histidine [extracellular] + Na+ [cytosol] | several | - | SLC7A6 | -
HMR_5708 | alanine [cytosol] + cysteine [extracellular] + Na+ [extracellular] → alanine [extracellular] + cysteine [cytosol] + Na+ [cytosol] | several | - | (SLC7A6) or (SLC1A5) or (SLC1A4) | -
HMR_5836 | alanine [extracellular] + citrulline [cytosol] + Na+ [extracellular] → alanine [cytosol] + citrulline [extracellular] + Na+ [cytosol] | several | - | SLC7A6 | -
HMR_5723 | alanine [cytosol] + leucine [extracellular] + Na+ [extracellular] → alanine [extracellular] + leucine [cytosol] + Na+ [cytosol] | several | - | SLC7A6 | -
HMR_6372 | alanine [extracellular] + H+ [extracellular] → alanine [cytosol] + H+ [cytosol] | several | - | (SLC36A1) or (SLC36A4) or (SLC36A3) or (SLC36A2) | -
HMR_5738 | alanine [cytosol] + Na+ [extracellular] + proline [extracellular] → alanine [extracellular] + Na+ [cytosol] + proline [cytosol] | several | - | SLC7A6 | -
HMR_9591 | alanine [extracellular] + chloride [extracellular] + 2 Na+ [extracellular] → alanine [cytosol] + chloride [cytosol] + 2 Na+ [cytosol] | several | - | (ENSG00000087916) or (SLC6A9) | -
HMR_5753 | alanine [cytosol] + asparagine [extracellular] + Na+ [extracellular] → alanine [extracellular] + asparagine [cytosol] + Na+ [cytosol] | several | - | (SLC7A6) or (SLC1A5) | -
HMR 9605 | alanine [extracellular] + H+ [cytosol] + Na+ [extracellular] → alanine [cytosol] + H+ [extracellular] + Na+ [cytosol] | several | - | SLC38A5 | -
HMR_5768 | alanine [cytosol] + Na+ [extracellular] + valine [extracellular] → alanine [extracellular] + Na+ [cytosol] + valine [cytosol] | several | - | SLC7A6 | -
(reversible) | alanine [extracellular] + glycine [cytosol] → alanine [cytosol] + glycine [extracellular] | several | - | (SLC7A5) or (SLC7A10) or (SLC3A2) | -
HMR_5783 | alanine [cytosol] + Na+ [extracellular] + threonine [extracellular] → alanine [extracellular] + Na+ [cytosol] + threonine [cytosol] | several | - | (SLC7A6) or (SLC1A5) or (SLC1A4) | -
(reversible) | alanine [extracellular] + glutamine [cytosol] → alanine [cytosol] + glutamine [extracellular] | several | - | (SLC7A5) or (SLC7A10) or (SLC3A2) | -
HMR_5798 | alanine [cytosol] + homoserine [extracellular] + Na+ [extracellular] → alanine [extracellular] + homoserine [cytosol] + Na+ [cytosol] | several | - | SLC7A6 | -
(reversible) | alanine [extracellular] + serine [cytosol] → alanine [cytosol] + serine [extracellular] | several | - | SLC7A5 | -
HMR_5813 | alanine [cytosol] + isoleucine [extracellular] + Na+ [extracellular] → alanine [extracellular] + isoleucine [cytosol] + Na+ [cytosol] | several | - | SLC7A6 | -
(reversible) | alanine [extracellular] + methionine [cytosol] → alanine [cytosol] + methionine [extracellular] | several | - | SLC7A5 | -
HMR_5908 | alanine [cytosol] + lysine [extracellular] → alanine [extracellular] + lysine [cytosol] | several | - | (SLC7A9) or (SLC7A6) or (SLC3A1) | -
(reversible) | alanine [extracellular] + tryptophan [cytosol] → alanine [cytosol] + tryptophan [extracellular] | several | - | SLC7A5 | -
HMR_5924 | alanine [cytosol] + arginine [extracellular] → alanine [extracellular] + arginine [cytosol] | several | - | (SLC7A9) or (SLC7A6) or (SLC3A1) | -
(reversible) | alanine [extracellular] + phenylalanine [cytosol] → alanine [cytosol] + phenylalanine [extracellular] | several | - | SLC7A5 | -
HMR_5940 | alanine [cytosol] + ornithine [extracellular] → alanine [extracellular] + ornithine [cytosol] | several | - | (SLC7A9) or (SLC7A6) or (SLC3A1) | -
(reversible) | alanine [extracellular] + tyrosine [cytosol] → alanine [cytosol] + tyrosine [extracellular] | several | - | SLC7A5 | -
HMR_5956 | alanine [cytosol] + histidine [extracellular] → alanine [extracellular] + histidine [cytosol] | several | - | (SLC7A9) or (SLC7A6) or (SLC3A1) | -
(reversible) | alanine [extracellular] + cysteine [cytosol] → alanine [cytosol] + cysteine [extracellular] | several | - | SLC7A5 | -
HMR_5972 | alanine [cytosol] + citrulline [extracellular] → alanine [extracellular] + citrulline [cytosol] | several | - | (SLC7A9) or (SLC7A6) or (SLC3A1) | -
(reversible) | alanine [extracellular] + leucine [cytosol] → alanine [cytosol] + leucine [extracellular] | several | - | SLC7A5 | -
HMR_5315 | leucine [extracellular] + Na+ [extracellular] → leucine [cytosol] + Na+ [cytosol] | several | - | (SLC7A2) or (SLC6A15) or (ENSG00000087916) or (SLC38A1) or (SLC38A2) or (SLC38A4) or (SLC7A1) or (SLC7A3) or (SLC3A2) or (SLC6A19) | -
HMR_5085 | leucine [cytosol] → leucine [extracellular] | several | - | (SLC7A2) or (SLC7A8) or (SLC7A5) or (SLC36A1) or (SLC7A1) or (SLC43A1) or (SLC7A7) or (SLC7A3) or (SLC43A2) or (SLC3A2) | -
HMR_5466 | glycine [cytosol] + leucine [extracellular] → glycine [extracellular] + leucine [cytosol] | several | - | SLC7A5 | -
HMR_5459 | glutamine [cytosol] + glycine [extracellular] → glutamine [extracellular] + glycine [cytosol] | several | - | SLC7A5 | -
HMR_5308 | glutamine [extracellular] + Na+ [extracellular] → glutamine [cytosol] + Na+ [cytosol] | several | - | (SLC6A15) or (ENSG00000087916) or (SLC1A5) or (SLC38A1) or (SLC38A2) or (SLC38A4) or (SLC6A19) | -
HMR_5078 | glutamine [cytosol] → glutamine [extracellular] | several | - | (SLC7A2) or (SLC7A8) or (SLC7A5) or (SLC36A1) or (SLC7A1) or (SLC43A1) or (SLC7A7) or (SLC7A3) or (SLC43A2) or (SLC3A2) | -
HMR_5310 | glutamine [extracellular] + H+ [cytosol] + 2 Na+ [extracellular] → glutamine [cytosol] + H+ [extracellular] + 2 Na+ [cytosol] | several | - | (SLC38A5) or (SLC38A3) | -
HMR_5487 | glutamine [cytosol] + serine [extracellular] → glutamine [extracellular] + serine [cytosol] | several | - | (SLC7A5) or (SLC7A10) or (SLC3A2) | -
HMR_5492 | cysteine [cytosol] + glutamine [extracellular] → cysteine [extracellular] + glutamine [cytosol] | several | - | (SLC7A5) or (SLC7A10) or (SLC3A2) | -
HMR_5084 | cysteine [extracellular] → cysteine [cytosol] | several | - | (SLC7A2) or (SLC7A8) or (SLC7A5) or (SLC36A1) or (SLC7A10) or (SLC7A1) or (SLC43A1) or (SLC7A7) or (SLC7A3) or (SLC43A2) or (SLC3A2) | -
HMR_5465 | cysteine [cytosol] + glycine [extracellular] → cysteine [extracellular] + glycine [cytosol] | several | - | (SLC7A8) or (SLC7A5) or (SLC3A2) | -
HMR_5550 | cysteine [extracellular] + leucine [cytosol] → cysteine [cytosol] + leucine [extracellular] | several | - | (SLC7A9) or (SLC3A1) | -
HMR_5504 | cysteine [cytosol] + serine [extracellular] → cysteine [extracellular] + serine [cytosol] | several | - | SLC7A5 | -
HMR_5552 | asparagine [cytosol] + cysteine [extracellular] → asparagine [extracellular] + cysteine [cytosol] | several | - | SLC7A5 | -
HMR_5088 | asparagine [extracellular] → asparagine [cytosol] | several | - | (SLC7A2) or (SLC7A8) or (SLC7A5) or (SLC36A1) or (SLC7A1) or (SLC43A1) or (SLC7A7) or (SLC7A3) or (SLC43A2) or (SLC3A2) | -
HMR_5468 | asparagine [cytosol] + glycine [extracellular] → asparagine [extracellular] + glycine [cytosol] | several | - | SLC7A5 | -
HMR_5311 | asparagine [extracellular] + Na+ [extracellular] → asparagine [cytosol] + Na+ [cytosol] | several | - | (SLC6A15) or (ENSG00000087916) or (SLC38A1) or (SLC38A2) or (SLC38A4) | -
HMR_5495 | asparagine [cytosol] + glutamine [extracellular] → asparagine [extracellular] + glutamine [cytosol] | several | - | SLC7A5 | -
HMR_5313 | asparagine [extracellular] + H+ [cytosol] + 2 Na+ [extracellular] → asparagine [cytosol] + H+ [extracellular] + 2 Na+ [cytosol] | several | - | (SLC38A5) or (SLC38A3) | -
HMR_5507 | asparagine [cytosol] + serine [extracellular] → asparagine [extracellular] + serine [cytosol] | several | - | SLC7A5 | -
HMR_5752 | asparagine [extracellular] + glycine [cytosol] + Na+ [extracellular] → asparagine [cytosol] + glycine [extracellular] + Na+ [cytosol] | several | - | SLC7A6 | -
HMR_5518 | asparagine [cytosol] + methionine [extracellular] → asparagine [extracellular] + methionine [cytosol] | several | - | SLC7A5 | -
HMR_5754 | asparagine [extracellular] + glutamine [cytosol] + Na+ [extracellular] → asparagine [cytosol] + glutamine [extracellular] + Na+ [cytosol] | several | - | (SLC7A6) or (SLC1A5) | -
HMR_5528 | asparagine [cytosol] + tryptophan [extracellular] → asparagine [extracellular] + tryptophan [cytosol] | several | - | (SLC7A5) or (ABCA1) | -
HMR_5755 | asparagine [extracellular] + Na+ [extracellular] + serine [cytosol] → asparagine [cytosol] + Na+ [cytosol] + serine [extracellular] | several | - | (SLC7A6) or (SLC1A5) | -
HMR_5537 | asparagine [cytosol] + phenylalanine [extracellular] → asparagine [extracellular] + phenylalanine [cytosol] | several | - | (SLC7A5) or (ABCA1) | -
HMR_5756 | asparagine [extracellular] + methionine [cytosol] + Na+ [extracellular] → asparagine [cytosol] + methionine [extracellular] + Na+ [cytosol] | several | - | SLC7A6 | -
HMR_5545 | asparagine [cytosol] + tyrosine [extracellular] → asparagine [extracellular] + tyrosine [cytosol] | several | - | SLC7A5 | -
HMR_5757 | asparagine [extracellular] + Na+ [extracellular] + tryptophan [cytosol] → asparagine [cytosol] + Na+ [cytosol] + tryptophan [extracellular] | several | - | SLC7A6 | -
HMR_5558 | asparagine [cytosol] + leucine [extracellular] → asparagine [extracellular] + leucine [cytosol] | several | - | SLC7A5 | -
HMR_5758 | asparagine [extracellular] + Na+ [extracellular] + phenylalanine [cytosol] → asparagine [cytosol] + Na+ [cytosol] + phenylalanine [extracellular] | several | - | SLC7A6 | -
HMR_5563 | asparagine [cytosol] + proline [extracellular] → asparagine [extracellular] + proline [cytosol] | several | - | SLC7A5 | -
HMR_5759 | asparagine [extracellular] + Na+ [extracellular] + tyrosine [cytosol] → asparagine [cytosol] + Na+ [cytosol] + tyrosine [extracellular] | several | - | SLC7A6 | -
HMR_5568 | asparagine [cytosol] + valine [extracellular] → asparagine [extracellular] + valine [cytosol] | several | - | SLC7A5 | -
HMR_5760 | asparagine [extracellular] + cysteine [cytosol] + Na+ [extracellular] → asparagine [cytosol] + cysteine [extracellular] + Na+ [cytosol] | several | - | (SLC7A6) or (SLC1A5) | -
HMR_5569 | asparagine [cytosol] + threonine [extracellular] → asparagine [extracellular] + threonine [cytosol] | several | - | SLC7A5 | -
HMR_5761 | asparagine [extracellular] + leucine [cytosol] + Na+ [extracellular] → asparagine [cytosol] + leucine [extracellular] + Na+ [cytosol] | several | - | SLC7A6 | -
HMR_5570 | asparagine [cytosol] + homoserine [extracellular] → asparagine [extracellular] + homoserine [cytosol] | several | - | SLC7A5 | -
HMR_5762 | asparagine [extracellular] + Na+ [extracellular] + proline [cytosol] → asparagine [cytosol] + Na+ [cytosol] + proline [extracellular] | several | - | SLC7A6 | -
HMR_5571 | asparagine [cytosol] + isoleucine [extracellular] → asparagine [extracellular] + isoleucine [cytosol] | several | - | SLC7A5 | -
HMR_5763 | asparagine [extracellular] + Na+ [extracellular] + valine [cytosol] → asparagine [cytosol] + Na+ [cytosol] + valine [extracellular] | several | - | SLC7A6 | -
HMR_5597 | asparagine [cytosol] + glycine [extracellular] + Na+ [extracellular] → asparagine [extracellular] + glycine [cytosol] + Na+ [cytosol] | several | - | (SLC7A6) or (SLC7A5) | -
HMR_5764 | asparagine [extracellular] + Na+ [extracellular] + threonine [cytosol] → asparagine [cytosol] + Na+ [cytosol] + threonine [extracellular] | several | - | (SLC7A6) or (SLC1A5) | -
HMR_5627 | asparagine [cytosol] + glutamine [extracellular] + Na+ [extracellular] → asparagine [extracellular] + glutamine [cytosol] + Na+ [cytosol] | several | - | (SLC7A6) or (SLC1A5) | -
HMR_5765 | asparagine [extracellular] + homoserine [cytosol] + Na+ [extracellular] → asparagine [cytosol] + homoserine [extracellular] + Na+ [cytosol] | several | - | SLC7A6 | -
HMR_5642 | asparagine [cytosol] + Na+ [extracellular] + serine [extracellular] → asparagine [extracellular] + Na+ [cytosol] + serine [cytosol] | several | - | (SLC7A6) or (SLC1A5) | -
HMR_5766 | asparagine [extracellular] + isoleucine [cytosol] + Na+ [extracellular] → asparagine [cytosol] + isoleucine [extracellular] + Na+ [cytosol] | several | - | SLC7A6 | -
HMR_5657 | asparagine [cytosol] + methionine [extracellular] + Na+ [extracellular] → asparagine [extracellular] + methionine [cytosol] + Na+ [cytosol] | several | - | (SLC7A6) or (SLC7A5) | -
HMR_5882 | asparagine [extracellular] + lysine [cytosol] + Na+ [extracellular] → asparagine [cytosol] + lysine [extracellular] + Na+ [cytosol] | several | - | SLC7A6 | -
HMR_5672 | asparagine [cytosol] + Na+ [extracellular] + tryptophan [extracellular] → asparagine [extracellular] + Na+ [cytosol] + tryptophan [cytosol] | several | - | (SLC7A6) or (SLC7A5) | -
HMR_5883 | arginine [cytosol] + asparagine [extracellular] + Na+ [extracellular] → arginine [extracellular] + asparagine [cytosol] + Na+ [cytosol] | several | - | SLC7A6 | -
HMR_5068 | arginine [extracellular] → arginine [cytosol] | several | - | (SLC7A2) or (SLC38A4) or (SLC7A1) or (SLC7A3) | -
HMR_5578 | arginine [cytosol] + lysine [extracellular] → arginine [extracellular] + lysine [cytosol] | several | - | (SLC7A6) or (SLC7A5) or (SLC3A2) | -
HMR_5923 | arginine [extracellular] + glycine [cytosol] → arginine [cytosol] + glycine [extracellular] | several | - | (SLC7A9) or (SLC7A6) or (SLC3A1) | -
HMR_5582 | arginine [cytosol] + ornithine [extracellular] → arginine [extracellular] + ornithine [cytosol] | several | - | (SLC7A6) or (SLC7A5) | -
HMR_5925 | arginine [extracellular] + glutamine [cytosol] → arginine [cytosol] + glutamine [extracellular] | several | - | (SLC7A9) or (SLC7A6) or (SLC3A1) | -
HMR_5583 | arginine [cytosol] + histidine [extracellular] → arginine [extracellular] + histidine [cytosol] | several | - | (SLC7A6) or (SLC7A5) | -
HMR_5926 | arginine [extracellular] + serine [cytosol] → arginine [cytosol] + serine [extracellular] | several | - | (SLC7A9) or (SLC7A6) or (SLC3A1) | -
HMR_5584 | arginine [cytosol] + citrulline [extracellular] → arginine [extracellular] + citrulline [cytosol] | several | - | (SLC7A6) or (SLC7A5) | -
HMR_5927 | arginine [extracellular] + methionine [cytosol] → arginine [cytosol] + methionine [extracellular] | several | - | (SLC7A9) or (SLC7A6) or (SLC3A1) | -
HMR_5828 | arginine [cytosol] + glycine [extracellular] + Na+ [extracellular] → arginine [extracellular] + glycine [cytosol] + Na+ [cytosol] | several | - | SLC7A6 | -
HMR_5928 | arginine [extracellular] + tryptophan [cytosol] → arginine [cytosol] + tryptophan [extracellular] | several | - | (SLC7A9) or (SLC7A6) or (SLC3A1) | -
HMR_5838 | arginine [cytosol] + glutamine [extracellular] + Na+ [extracellular] → arginine [extracellular] + glutamine [cytosol] + Na+ [cytosol] | several | - | SLC7A6 | -
HMR_5929 | arginine [extracellular] + phenylalanine [cytosol] → arginine [cytosol] + phenylalanine [extracellular] | several | - | (SLC7A9) or (SLC7A6) or (SLC3A1) | -
HMR_5843 | arginine [cytosol] + Na+ [extracellular] + serine [extracellular] → arginine [extracellular] + Na+ [cytosol] + serine [cytosol] | several | - | SLC7A6 | -
HMR_5930 | arginine [extracellular] + tyrosine [cytosol] → arginine [cytosol] + tyrosine [extracellular] | several | - | (SLC7A9) or (SLC7A6) or (SLC3A1) | -
HMR_5848 | arginine [cytosol] + methionine [extracellular] + Na+ [extracellular] → arginine [extracellular] + methionine [cytosol] + Na+ [cytosol] | several | - | SLC7A6 | -
HMR_5931 | arginine [extracellular] + cysteine [cytosol] → arginine [cytosol] + cysteine [extracellular] | several | - | (SLC7A9) or (SLC7A6) or (SLC3A1) | -
HMR_5853 | arginine [cytosol] + Na+ [extracellular] + tryptophan [extracellular] → arginine [extracellular] + Na+ [cytosol] + tryptophan [cytosol] | several | - | SLC7A6 | -
HMR_5932 | arginine [extracellular] + leucine [cytosol] → arginine [cytosol] + leucine [extracellular] | several | - | (SLC7A9) or (SLC7A6) or (SLC3A1) | -
HMR_5858 | arginine [cytosol] + Na+ [extracellular] + phenylalanine [extracellular] → arginine [extracellular] + Na+ [cytosol] + phenylalanine [cytosol] | several | - | SLC7A6 | -
HMR_5933 | arginine [extracellular] + proline [cytosol] → arginine [cytosol] + proline [extracellular] | several | - | (SLC7A9) or (SLC7A6) or (SLC3A1) | -
HMR_5863 | arginine [cytosol] + Na+ [extracellular] + tyrosine [extracellular] → arginine [extracellular] + Na+ [cytosol] + tyrosine [cytosol] | several | - | SLC7A6 | -
HMR_5934 | arginine [extracellular] + asparagine [cytosol] → arginine [cytosol] + asparagine [extracellular] | several | - | (SLC7A9) or (SLC7A6) or (SLC3A1) | -
HMR_5868 | arginine [cytosol] + cysteine [extracellular] + Na+ [extracellular] → arginine [extracellular] + cysteine [cytosol] + Na+ [cytosol] | several | - | SLC7A6 | -
HMR_5935 | arginine [extracellular] + valine [cytosol] → arginine [cytosol] + valine [extracellular] | several | - | (SLC7A9) or (SLC7A6) or (SLC3A1) | -
HMR_5873 | arginine [cytosol] + leucine [extracellular] + Na+ [extracellular] → arginine [extracellular] + leucine [cytosol] + Na+ [cytosol] | several | - | (SLC7A6) or (SLC7A7) or (SLC3A2) | -
HMR_5936 | arginine [extracellular] + threonine [cytosol] → arginine [cytosol] + threonine [extracellular] | several | - | (SLC7A9) or (SLC7A6) or (SLC3A1) | -
HMR_5878 | arginine [cytosol] + Na+ [extracellular] + proline [extracellular] → arginine [extracellular] + Na+ [cytosol] + proline [cytosol] | several | - | SLC7A6 | -
HMR_5937 | arginine [extracellular] + homoserine [cytosol] → arginine [cytosol] + homoserine [extracellular] | several | - | (SLC7A9) or (SLC7A6) or (SLC3A1) | -
HMR_5888 | arginine [cytosol] + Na+ [extracellular] + valine [extracellular] → arginine [extracellular] + Na+ [cytosol] + valine [cytosol] | several | - | SLC7A6 | -
HMR_5938 | arginine [extracellular] + isoleucine [cytosol] → arginine [cytosol] + isoleucine [extracellular] | several | - | (SLC7A9) or (SLC7A6) or (SLC3A1) | -
HMR_5893 | arginine [cytosol] + Na+ [extracellular] + threonine [extracellular] → arginine [extracellular] + Na+ [cytosol] + threonine [cytosol] | several | - | SLC7A6 | -
HMR_8629 | arginine [extracellular] + Na+ [extracellular] → arginine [cytosol] + Na+ [cytosol] | several | - | ENSG00000087916 | -
HMR_5898 | arginine [cytosol] + homoserine [extracellular] + Na+ [extracellular] → arginine [extracellular] + homoserine [cytosol] + Na+ [cytosol] | several | - | SLC7A6 | -
HMR_9592 | arginine [extracellular] + chloride [extracellular] + 2 Na+ [extracellular] → arginine [cytosol] + chloride [cytosol] + 2 Na+ [cytosol] | several | - | (ENSG00000087916) or (SLC6A9) | -
HMR_5903 | arginine [cytosol] + isoleucine [extracellular] + Na+ [extracellular] → arginine [extracellular] + isoleucine [cytosol] + Na+ [cytosol] | several | - | SLC7A6 | -
(reversible) | arginine [extracellular] + lysine [cytosol] → arginine [cytosol] + lysine [extracellular] | several | - | (SLC7A6) or (SLC7A5) or (SLC3A2) | -
HMR_5071 | lysine [extracellular] → lysine [cytosol] | several | - | (SLC7A2) or (SLC38A4) or (SLC7A1) or (SLC7A3) | -
HMR_5579 | lysine [cytosol] + ornithine [extracellular] → lysine [extracellular] + ornithine [cytosol] | several | - | (SLC7A6) or (SLC7A5) | -
HMR_5580 | histidine [cytosol] + lysine [extracellular] → histidine [extracellular] + lysine [cytosol] | several | - | (SLC7A6) or (SLC7A5) | -
HMR_5333 | histidine [extracellular] + Na+ [extracellular] → histidine [cytosol] + Na+ [cytosol] | several | - | (ENSG00000087916) or (SLC38A2) or (SLC38A4) | -
HMR_5070 | histidine [cytosol] → histidine [extracellular] | several | - | (SLC7A2) or (SLC7A8) or (SLC7A5) or (SLC36A1) or (SLC7A1) or (SLC43A1) or (SLC7A7) or (SLC7A3) or (SLC43A2) or (SLC3A2) | -
HMR_5335 | H+ [cytosol] + histidine [extracellular] + 2 Na+ [extracellular] → H+ [extracellular] + histidine [cytosol] + 2 Na+ [cytosol] | several | - | SLC38A3 | -
HMR_5585 | histidine [cytosol] + ornithine [extracellular] → histidine [extracellular] + ornithine [cytosol] | several | - | (SLC7A6) or (SLC7A5) | -
HMR_5586 | citrulline [cytosol] + histidine [extracellular] → citrulline [extracellular] + histidine [cytosol] | several | - | (SLC7A6) or (SLC7A5) | -
HMR_4995 | citrulline [extracellular] + H+ [extracellular] + ornithine [cytosol] → citrulline [cytosol] + H+ [cytosol] + ornithine [extracellular] | several | - | - | -
HMR_4849 | citrulline [cytosol] → citrulline [extracellular] | several | - | SLC7A2 | -
HMR_5971 | citrulline [extracellular] + glycine [cytosol] → citrulline [cytosol] + glycine [extracellular] | several | - | (SLC7A9) or (SLC7A6) or (SLC3A1) | -
HMR_5581 | citrulline [cytosol] + lysine [extracellular] → citrulline [extracellular] + lysine [cytosol] | several | - | (SLC7A6) or (SLC7A5) | -
HMR_5973 | citrulline [extracellular] + glutamine [cytosol] → citrulline [cytosol] + glutamine [extracellular] | several | - | (SLC7A9) or (SLC7A6) or (SLC3A1) | -
HMR_5831 | citrulline [cytosol] + glycine [extracellular] + Na+ [extracellular] → citrulline [extracellular] + glycine [cytosol] + Na+ [cytosol] | several | - | SLC7A6 | -
HMR_5974 | citrulline [extracellular] + serine [cytosol] → citrulline [cytosol] + serine [extracellular] | several | - | (SLC7A9) or (SLC7A6) or (SLC3A1) | -
HMR_5841 | citrulline [cytosol] + glutamine [extracellular] + Na+ [extracellular] → citrulline [extracellular] + glutamine [cytosol] + Na+ [cytosol] | several | - | SLC7A6 | -
HMR_5975 | citrulline [extracellular] + methionine [cytosol] → citrulline [cytosol] + methionine [extracellular] | several | - | (SLC7A9) or (SLC7A6) or (SLC3A1) | -
HMR_5846 | citrulline [cytosol] + Na+ [extracellular] + serine [extracellular] → citrulline [extracellular] + Na+ [cytosol] + serine [cytosol] | several | - | SLC7A6 | -
HMR_5976 | citrulline [extracellular] + tryptophan [cytosol] → citrulline [cytosol] + tryptophan [extracellular] | several | - | (SLC7A9) or (SLC7A6) or (SLC3A1) | -
HMR_5851 | citrulline [cytosol] + methionine [extracellular] + Na+ [extracellular] → citrulline [extracellular] + methionine [cytosol] + Na+ [cytosol] | several | - | SLC7A6 | -
HMR_5977 | citrulline [extracellular] + phenylalanine [cytosol] → citrulline [cytosol] + phenylalanine [extracellular] | several | - | (SLC7A9) or (SLC7A6) or (SLC3A1) | -
HMR_5856 | citrulline [cytosol] + Na+ [extracellular] + tryptophan [extracellular] → citrulline [extracellular] + Na+ [cytosol] + tryptophan [cytosol] | several | - | SLC7A6 | -
HMR_5978 | citrulline [extracellular] + tyrosine [cytosol] → citrulline [cytosol] + tyrosine [extracellular] | several | - | (SLC7A9) or (SLC7A6) or (SLC3A1) | -
HMR_5861 | citrulline [cytosol] + Na+ [extracellular] + phenylalanine [extracellular] → citrulline [extracellular] + Na+ [cytosol] + phenylalanine [cytosol] | several | - | SLC7A6 | -
HMR_5979 | citrulline [extracellular] + cysteine [cytosol] → citrulline [cytosol] + cysteine [extracellular] | several | - | (SLC7A9) or (SLC7A6) or (SLC3A1) | -
HMR_5866 | citrulline [cytosol] + Na+ [extracellular] + tyrosine [extracellular] → citrulline [extracellular] + Na+ [cytosol] + tyrosine [cytosol] | several | - | SLC7A6 | -
HMR_5980 | citrulline [extracellular] + leucine [cytosol] → citrulline [cytosol] + leucine [extracellular] | several | - | (SLC7A9) or (SLC7A6) or (SLC3A1) | -
HMR_5871 | citrulline [cytosol] + cysteine [extracellular] + Na+ [extracellular] → citrulline [extracellular] + cysteine [cytosol] + Na+ [cytosol] | several | - | SLC7A6 | -
HMR_5981 | citrulline [extracellular] + proline [cytosol] → citrulline [cytosol] + proline [extracellular] | several | - | (SLC7A9) or (SLC7A6) or (SLC3A1) | -
HMR_5876 | citrulline [cytosol] + leucine [extracellular] + Na+ [extracellular] → citrulline [extracellular] + leucine [cytosol] + Na+ [cytosol] | several | - | SLC7A6 | -
HMR_5982 | asparagine [cytosol] + citrulline [extracellular] → asparagine [extracellular] + citrulline [cytosol] | several | - | (SLC7A9) or (SLC7A6) or (SLC3A1) | -
HMR_5884 | asparagine [extracellular] + Na+ [extracellular] + ornithine [cytosol] → asparagine [cytosol] + Na+ [cytosol] + ornithine [extracellular] | several | - | SLC7A6 | -
HMR_5687 | asparagine [cytosol] + Na+ [extracellular] + phenylalanine [extracellular] → asparagine [extracellular] + Na+ [cytosol] + phenylalanine [cytosol] | several | - | SLC7A6 | -
HMR_5885 | asparagine [extracellular] + histidine [cytosol] + Na+ [extracellular] → asparagine [cytosol] + histidine [extracellular] + Na+ [cytosol] | several | - | SLC7A6 | -
HMR_5702 | asparagine [cytosol] + Na+ [extracellular] + tyrosine [extracellular] → asparagine [extracellular] + Na+ [cytosol] + tyrosine [cytosol] | several | - | SLC7A6 | -
HMR_5886 | asparagine [extracellular] + citrulline [cytosol] + Na+ [extracellular] → asparagine [cytosol] + citrulline [extracellular] + Na+ [cytosol] | several | - | SLC7A6 | -
HMR_5717 | asparagine [cytosol] + cysteine [extracellular] + Na+ [extracellular] → asparagine [extracellular] + cysteine [cytosol] + Na+ [cytosol] | several | - | (SLC7A6) or (SLC1A5) or (SLC1A4) | -
HMR_6382 | asparagine [extracellular] + H+ [cytosol] + Na+ [extracellular] → asparagine [cytosol] + H+ [extracellular] + Na+ [cytosol] | several | - | (SLC38A5) or (ENSG00000087916) or (SLC38A1) or (SLC38A2) or (SLC38A4) | -
HMR_5732 | asparagine [cytosol] + leucine [extracellular] + Na+ [extracellular] → asparagine [extracellular] + leucine [cytosol] + Na+ [cytosol] | several | - | SLC7A6 | -
(reversible) | asparagine [extracellular] + glycine [cytosol] → asparagine [cytosol] + glycine [extracellular] | several | - | SLC7A5 | -
HMR_5747 | asparagine [cytosol] + Na+ [extracellular] + proline [extracellular] → asparagine [extracellular] + Na+ [cytosol] + proline [cytosol] | several | - | SLC7A6 | -
(reversible) | asparagine [extracellular] + glutamine [cytosol] → asparagine [cytosol] + glutamine [extracellular] | several | - | SLC7A5 | -
HMR_5778 | asparagine [cytosol] + Na+ [extracellular] + valine [extracellular] → asparagine [extracellular] + Na+ [cytosol] + valine [cytosol] | several | - | SLC7A6 | -
(reversible) | asparagine [extracellular] + serine [cytosol] → asparagine [cytosol] + serine [extracellular] | several | - | SLC7A5 | -
HMR_5793 | asparagine [cytosol] + Na+ [extracellular] + threonine [extracellular] → asparagine [extracellular] + Na+ [cytosol] + threonine [cytosol] | several | - | (SLC7A6) or (SLC1A5) | -
(reversible) | asparagine [extracellular] + methionine [cytosol] → asparagine [cytosol] + methionine [extracellular] | several | - | SLC7A5 | -
HMR_5808 | asparagine [cytosol] + homoserine [extracellular] + Na+ [extracellular] → asparagine [extracellular] + homoserine [cytosol] + Na+ [cytosol] | several | - | SLC7A6 | -
(reversible) | asparagine [extracellular] + tryptophan [cytosol] → asparagine [cytosol] + tryptophan [extracellular] | several | - | (SLC7A5) or (ABCA1) | -
HMR_5823 | asparagine [cytosol] + isoleucine [extracellular] + Na+ [extracellular] → asparagine [extracellular] + isoleucine [cytosol] + Na+ [cytosol] | several | - | SLC7A6 | -
(reversible) | asparagine [extracellular] + phenylalanine [cytosol] → asparagine [cytosol] + phenylalanine [extracellular] | several | - | (SLC7A5) or (ABCA1) | -
HMR_5918 | asparagine [cytosol] + lysine [extracellular] → asparagine [extracellular] + lysine [cytosol] | several | - | (SLC7A9) or (SLC7A6) or (SLC3A1) | -
(reversible) | asparagine [extracellular] + tyrosine [cytosol] → asparagine [cytosol] + tyrosine [extracellular] | several | - | SLC7A5 | -
HMR_5950 | asparagine [cytosol] + ornithine [extracellular] → asparagine [extracellular] + ornithine [cytosol] | several | - | (SLC7A9) or (SLC7A6) or (SLC3A1) | -
(reversible) | asparagine [extracellular] + cysteine [cytosol] → asparagine [cytosol] + cysteine [extracellular] | several | - | SLC7A5 | -
HMR_5966 | asparagine [cytosol] + histidine [extracellular] → asparagine [extracellular] + histidine [cytosol] | several | - | (SLC7A9) or (SLC7A6) or (SLC3A1) | -
(reversible) | asparagine [extracellular] + leucine [cytosol] → asparagine [cytosol] + leucine [extracellular] | several | - | SLC7A5 | -
(reversible) | alanine [extracellular] + asparagine [cytosol] → alanine [cytosol] + asparagine [extracellular] | several | - | SLC7A5 | -
(reversible) | asparagine [extracellular] + proline [cytosol] → asparagine [cytosol] + proline [extracellular] | several | - | SLC7A5 | -
HMR_5322 | Na+ [extracellular] + proline [extracellular] → Na+ [cytosol] + proline [cytosol] | several | - | (SLC6A7) or (SLC6A15) or (SLC38A1) or (SLC38A2) or (SLC38A4) or (SLC6A20) | -
HMR_5087 | proline [cytosol] → proline [extracellular] | several | - | (SLC7A2) or (SLC7A8) or (SLC7A5) or (SLC36A1) or (SLC7A1) or (SLC43A1) or (SLC7A7) or (SLC7A3) or (SLC43A2) | -
HMR_5467 | glycine [cytosol] + proline [extracellular] → glycine [extracellular] + proline [cytosol] | several | - | SLC7A5 | -
HMR_5588 | glutamine [cytosol] + glycine [extracellular] + Na+ [extracellular] → glutamine [extracellular] + glycine [cytosol] + Na+ [cytosol] | several | - | (SLC7A6) or (SLC7A5) | -
HMR_5617 | glutamine [extracellular] + glycine [cytosol] + Na+ [extracellular] → glutamine [cytosol] + glycine [extracellular] + Na+ [cytosol] | several | - | (SLC7A6) or (SLC7A5) | -
HMR_5488 | glutamine [cytosol] + methionine [extracellular] → glutamine [extracellular] + methionine [cytosol] | several | - | SLC7A5 | -
HMR_5619 | glutamine [extracellular] + Na+ [extracellular] + serine [cytosol] → glutamine [cytosol] + Na+ [cytosol] + serine [extracellular] | several | - | (SLC7A6) or (SLC1A5) | -
HMR_5489 | glutamine [cytosol] + tryptophan [extracellular] → glutamine [extracellular] + tryptophan [cytosol] | several | - | SLC7A5 | -
HMR_5620 | glutamine [extracellular] + methionine [cytosol] + Na+ [extracellular] → glutamine [cytosol] + methionine [extracellular] + Na+ [cytosol] | several | - | (SLC7A6) or (SLC7A5) | -
HMR_5490 | glutamine [cytosol] + phenylalanine [extracellular] → glutamine [extracellular] + phenylalanine [cytosol] | several | - | SLC7A5 | -
HMR_5621 | glutamine [extracellular] + Na+ [extracellular] + tryptophan [cytosol] → glutamine [cytosol] + Na+ [cytosol] + tryptophan [extracellular] | several | - | (SLC7A6) or (SLC7A5) | -
HMR_5491 | glutamine [cytosol] + tyrosine [extracellular] → glutamine [extracellular] + tyrosine [cytosol] | several | - | SLC7A5 | -
HMR_5622 | glutamine [extracellular] + Na+ [extracellular] + phenylalanine [cytosol] → glutamine [cytosol] + Na+ [cytosol] + phenylalanine [extracellular] | several | - | (SLC7A6) or (SLC7A5) | -
HMR_5493 | glutamine [cytosol] + leucine [extracellular] → glutamine [extracellular] + leucine [cytosol] | several | - | SLC7A5 | -
HMR_5623 | glutamine [extracellular] + Na+ [extracellular] + tyrosine [cytosol] → glutamine [cytosol] + Na+ [cytosol] + tyrosine [extracellular] | several | - | (SLC7A6) or (SLC7A5) | -
HMR_5494 | glutamine [cytosol] + proline [extracellular] → glutamine [extracellular] + proline [cytosol] | several | - | SLC7A5 | -
HMR_5624 | cysteine [cytosol] + glutamine [extracellular] + Na+ [extracellular] → cysteine [extracellular] + glutamine [cytosol] + Na+ [cytosol] | several | - | (SLC7A6) or (SLC1A5) | -
HMR_5707 | cysteine [extracellular] + glycine [cytosol] + Na+ [extracellular] → cysteine [cytosol] + glycine [extracellular] + Na+ [cytosol] | several | - | SLC7A6 | -
HMR_5515 | cysteine [cytosol] + methionine [extracellular] → cysteine [extracellular] + methionine [cytosol] | several | - | SLC7A5 | -
HMR_5709 | cysteine [extracellular] + glutamine [cytosol] + Na+ [extracellular] → cysteine [cytosol] + glutamine [extracellular] + Na+ [cytosol] | several | - | (SLC7A6) or (SLC1A5) or (SLC1A4) | -
HMR_5525 | cysteine [cytosol] + tryptophan [extracellular] → cysteine [extracellular] + tryptophan [cytosol] | several | - | SLC7A5 | -
HMR_5710 | cysteine [extracellular] + Na+ [extracellular] + serine [cytosol] → cysteine [cytosol] + Na+ [cytosol] + serine [extracellular] | several | - | (SLC7A6) or (SLC1A5) or (SLC1A4) | -
HMR_5534 | cysteine [cytosol] + phenylalanine [extracellular] → cysteine [extracellular] + phenylalanine [cytosol] | several | - | (SLC7A5) or (ABCA1) | -
HMR_5711 | cysteine [extracellular] + methionine [cytosol] + Na+ [extracellular] → cysteine [cytosol] + methionine [extracellular] + Na+ [cytosol] | several | - | SLC7A6 | -
HMR_5542 | cysteine [cytosol] + tyrosine [extracellular] → cysteine [extracellular] + tyrosine [cytosol] | several | - | SLC7A5 | -
HMR_5712 | cysteine [extracellular] + Na+ [extracellular] + tryptophan [cytosol] → cysteine [cytosol] + Na+ [cytosol] + tryptophan [extracellular] | several | - | SLC7A6 | -
HMR_5551 | cysteine [cytosol] + proline [extracellular] → cysteine [extracellular] + proline [cytosol] | several | - | SLC7A5 | -
HMR_5713 | cysteine [extracellular] + Na+ [extracellular] + phenylalanine [cytosol] → cysteine [cytosol] + Na+ [cytosol] + phenylalanine [extracellular] | several | - | SLC7A6 | -
HMR_5553 | cysteine [cytosol] + valine [extracellular] → cysteine [extracellular] + valine [cytosol] | several | - | SLC7A5 | -
HMR_5714 | cysteine [extracellular] + Na+ [extracellular] + tyrosine [cytosol] → cysteine [cytosol] + Na+ [cytosol] + tyrosine [extracellular] | several | - | SLC7A6 | -
HMR_5554 | cysteine [cytosol] + threonine [extracellular] → cysteine [extracellular] + threonine [cytosol] | several | - | SLC7A5 | -
HMR_5715 | cysteine [extracellular] + leucine [cytosol] + Na+ [extracellular] → cysteine [cytosol] + leucine [extracellular] + Na+ [cytosol] | several | - | SLC7A6 | -
HMR_5555 | cysteine [cytosol] + homoserine [extracellular] → cysteine [extracellular] + homoserine [cytosol] | several | - | SLC7A5 | -
HMR_5716 | cysteine [extracellular] + Na+ [extracellular] + proline [cytosol] → cysteine [cytosol] + Na+ [cytosol] + proline [extracellular] | several | - | SLC7A6 | -
HMR_5556 | cysteine [cytosol] + isoleucine [extracellular] → cysteine [extracellular] + isoleucine [cytosol] | several | - | SLC7A5 | -
HMR_5718 | cysteine [extracellular] + Na+ [extracellular] + valine [cytosol] → cysteine [cytosol] + Na+ [cytosol] + valine [extracellular] | several | - | SLC7A6 | -
HMR_5594 | cysteine [cytosol] + glycine [extracellular] + Na+ [extracellular] → cysteine [extracellular] + glycine [cytosol] + Na+ [cytosol] | several | - | (SLC7A6) or (SLC7A5) | -
HMR_5719 | cysteine [extracellular] + Na+ [extracellular] + threonine [cytosol] → cysteine [cytosol] + Na+ [cytosol] + threonine [extracellular] | several | - | (SLC7A6) or (SLC1A5) or (SLC1A4) or (SLC7A11) | -

Subsystem: Transport, extracellular